One subsystem of Model Exported from COBRA Toolbox (emilpaulitz/PCM), a genome-scale metabolic model of an organism or community that the file does not name: 12 reactions and 1 gene.

1. sucrose glucohydrolase, EC 3.2.1.10, 3.2.1.20, 3.2.1.26, 3.2.1.48
   H2O, water + Sucrose + 0.448197 prot_standard → Glucose + D-Fructose  (chloroplast)
   Note: Evidence and GPR from Uniprot or BRENDA

2. galactosylglycerol galactohydrolase, EC 3.2.1.22
   H2O, water + 3-beta-D-Galactosyl-sn-glycerol + 0.448197 prot_standard → Glycerol + D-Galactose  (chloroplast)
   Note: Evidence and GPR from Uniprot or BRENDA

3. D-galactose 1-epimerase;, EC 5.1.3.3
   D-Galactose + 0.448197 prot_standard → alpha-D-Galactose  (chloroplast)
   Note: Unclear enzyme, but required to connect metabolism

4. ATP:alpha-D-galactose 1-phosphotransferase, EC 2.7.1.6
   Adenosine 5-triphosphate + H+, proton + alpha-D-Galactose + 0.448197 prot_standard → Adenosine 5-diphosphate + alpha-D-Galactose 1-phosphate  (chloroplast)
   Note: Evidence and GPR from Uniprot or BRENDA

5. ATP:alpha-D-galactose 1-phosphotransferase (reversible), EC 2.7.1.6
   Adenosine 5-diphosphate + alpha-D-Galactose 1-phosphate + 0.448197 prot_standard → Adenosine 5-triphosphate + H+, proton + alpha-D-Galactose  (chloroplast)
   Note: Evidence and GPR from Uniprot or BRENDA

6. UTP:alpha-D-galactose-1-phosphate uridylyltransferase (reversible), EC 2.7.7.10, 2.7.7.64
   Diphosphate, Pyrophosphate + UDP-alpha-D-galactose + H+, proton + 0.448197 prot_standard → Uridine triphosphate + alpha-D-Galactose 1-phosphate  (chloroplast)
   Note: Evidence and GPR from Uniprot or BRENDA

7. UTP:alpha-D-galactose-1-phosphate uridylyltransferase, EC 2.7.7.10, 2.7.7.64
   Uridine triphosphate + alpha-D-Galactose 1-phosphate + 0.448197 prot_standard → Diphosphate, Pyrophosphate + UDP-alpha-D-galactose + H+, proton  (chloroplast)
   Note: Evidence and GPR from Uniprot or BRENDA

8. UDP-glucose:alpha-D-galactose-1-phosphate uridylyltransferase (reversible), EC 2.7.7.12
   UDP-alpha-D-galactose + 2 H+, proton + Glucose 1-phosphate + 0.448197 prot_standard → UDP-Glucose + alpha-D-Galactose 1-phosphate  (chloroplast)
   Note: Evidence and GPR from Uniprot or BRENDA

9. UDP-glucose:alpha-D-galactose-1-phosphate uridylyltransferase, EC 2.7.7.12
   UDP-Glucose + alpha-D-Galactose 1-phosphate + 0.448197 prot_standard → UDP-alpha-D-galactose + 2 H+, proton + Glucose 1-phosphate  (chloroplast)
   Note: Evidence and GPR from Uniprot or BRENDA

10. alpha-D-Glucose 1-phosphate 1,6-phosphomutase, EC 5.4.2.2
   2 H+, proton + Glucose 1-phosphate + 0.116747 prot_G01360 → alpha-D-Glucose 6-phosphate  (chloroplast)
   Genes: ATAre_1_5G49760

11. alpha-D-Glucose 1-phosphate 1,6-phosphomutase (reversible), EC 5.4.2.2
   alpha-D-Glucose 6-phosphate + 0.0396001 prot_G01360 → 2 H+, proton + Glucose 1-phosphate  (chloroplast)
   Genes: ATAre_1_5G49760

12. D-galactose 1-epimerase; (reversible), EC 5.1.3.3
   alpha-D-Galactose + 0.448197 prot_standard → D-Galactose  (chloroplast)
   Note: Unclear enzyme, but required to connect metabolism

Subsystem: Galactose metabolism